MGYG000311145.gff (ParkinsonLab/ChickenGIT_modeling): hypotaurine degradation
Organism: an organism or community that the file does not name
23 reactions and 4 genes.

reaction | equation | compartment | EC | gene rule | PMID
2,5-dioxopentanoate:NADP+ 5-oxidoreductase | H2O + NADP + 2,5-Dioxopentanoate ⇌ 2 H+ + NADPH + 2-Oxoglutarate | cytosol | 1.2.1.3, 1.1.1.70 | MGYG000311145_19_13905_15338 or MGYG000311145_1_8151_9446 | -
Acetaldehyde:NAD+ oxidoreductase | H2O + NAD + Acetaldehyde → 2 H+ + NADH + Acetate | cytosol | 1.2.1.3, 1.1.1.70 | MGYG000311145_19_13839_15323 or MGYG000311145_1_8151_9446 | -
3-aminopropanal:NAD+ oxidoreductase | 2 H+ + NADH + beta-Alanine ⇌ H2O + NAD + 3-Aminopropanal | cytosol | 1.2.1.3, 1.1.1.70 | MGYG000311145_19_13839_15323 or MGYG000311145_1_8151_9446 | -
D-Glyceraldehyde:NAD+ oxidoreductase | H2O + NAD + D-Glyceraldehyde → 2 H+ + NADH + Glycerate | cytosol | 1.2.1.3, 1.1.1.70 | MGYG000311145_19_13899_15323 or MGYG000311145_1_8151_9446 | -
4-Aminobutyraldehyde:NAD+ oxidoreductase | H2O + NADP + 4-Aminobutanal → 2 H+ + NADPH + GABA | cytosol | 1.2.1.3, 1.1.1.70 | MGYG000311145_19_13899_15323 or MGYG000311145_1_8151_9446 | -
4-aminobutanal:NAD+ 1-oxidoreductase | H2O + NAD + 4-Aminobutanal → 2 H+ + NADH + GABA | cytosol | 1.2.1.3, 1.1.1.70 | MGYG000311145_19_13899_15323 or MGYG000311145_1_8151_9446 | -
Indole-3-acetaldehyde:NAD+ oxidoreductase | H2O + NAD + Indoleacetaldehyde ⇌ 2 H+ + NADH + Indoleacetate | cytosol | 1.2.1.3, 1.1.1.70 | MGYG000311145_19_13899_15323 or MGYG000311145_1_8151_9446 | -
2-Propyn-1-al:NAD+ oxidoreductase | H2O + NAD + 2-Propyn-1-al ⇌ 2 H+ + NADH + Propynoate | cytosol | 1.2.1.3, 1.1.1.70 | MGYG000311145_19_13899_15323 or MGYG000311145_1_8151_9446 | -
D-Glucuronolactone:NAD+ oxidoreductase | 2 H2O + NAD + Glucurone → 3 H+ + NADH + D-Glucarate | cytosol | 1.2.1.3, 1.1.1.70 | MGYG000311145_19_13899_15323 or MGYG000311145_1_8151_9446 | -
4-Trimethylammoniobutanal:NAD+ 1-oxidoreductase | H2O + NAD + 4-Trimethylammoniobutanal ⇌ 2 H+ + NADH + gamma-butyrobetaine | cytosol | 1.2.1.3, 1.1.1.70 | MGYG000311145_19_13899_15323 or MGYG000311145_1_8151_9446 | -
3,4-Dihydroxyphenylacetaldehyde:NAD+ oxidoreductase | H2O + NAD + Protocatechuatealdehyde ⇌ 2 H+ + NADH + Homoprotocatechuate | cytosol | 1.2.1.3, 1.1.1.70 | MGYG000311145_19_13839_15323 or MGYG000311145_1_8151_9446 | -
(S)-Methylmalonate semialdehyde:NAD+ oxidoreductase | H2O + NAD + 3-Oxo-2-methylpropanoate ⇌ 2 H+ + NADH + Methylmalonate | cytosol | 1.2.1.3, 1.1.1.70 | MGYG000311145_19_13899_15323 or MGYG000311145_1_8151_9446 | -
Imidazole acetaldehyde:NAD+ oxidoreductase | H2O + NAD + Imidazole acetaldehyde ⇌ 2 H+ + NADH + 4-Imidazoleacetate | cytosol | 1.2.1.3, 1.1.1.70 | MGYG000311145_19_13899_15323 or MGYG000311145_1_8151_9446 | -
3alpha,7alpha-Dihydroxy-5beta-cholestan-26-al:NAD+ oxidoreductase | H2O + NAD + 3alpha,7alpha-Dihydroxy-5beta-cholestan-26-al ⇌ 2 H+ + NADH + 3alpha,7alpha-Dihydroxy-5beta-cholestanate | cytosol | 1.2.1.3, 1.1.1.70 | MGYG000311145_19_13899_15323 or MGYG000311145_1_8151_9446 | -
3,4-Dihydroxymandelaldehyde:NAD+ oxidoreductase | H2O + NAD + 3,4-Dihydroxymandelaldehyde ⇌ 2 H+ + NADH + Dihydroxymandelic acid | cytosol | 1.2.1.3, 1.1.1.70 | MGYG000311145_19_13839_15323 or MGYG000311145_1_8151_9446 | -
3-Methoxy-4-hydroxyphenylglycolaldehyde:NAD+ oxidoreductase | H2O + NAD + 3-Methoxy-4-hydroxyphenylglycolaldehyde ⇌ 2 H+ + NADH + Vanillylmandelic acid | cytosol | 1.2.1.3, 1.1.1.70 | MGYG000311145_19_13839_15323 or MGYG000311145_1_8151_9446 | -
5-Hydroxyindoleacetaldehyde:NAD+ oxidoreductase | H2O + NAD + 5-Hydroxyindoleacetaldehyde ⇌ 2 H+ + NADH + 5-Hydroxyindoleacetate | cytosol | 1.2.1.3, 1.1.1.70 | MGYG000311145_19_13899_15323 or MGYG000311145_1_8151_9446 | -
N4-Acetylaminobutanal:NAD+ oxidoreductase | H2O + NAD + N4-Acetylaminobutanal ⇌ 2 H+ + NADH + 4-Acetamidobutanoate | cytosol | 1.2.1.3, 1.1.1.70 | MGYG000311145_19_13899_15323 or MGYG000311145_1_8151_9446 | -
Chloroacetaldehyde:NAD+ oxidoreductase | H2O + NAD + 2-Chloroethanal ⇌ 2 H+ + NADH + Chloroacetic acid | cytosol | 1.2.1.3, 1.1.1.70 | MGYG000311145_19_13899_15323 or MGYG000311145_1_8151_9446 | -
Aldehyde:NAD+ oxidoreductase | H2O + NAD + Perillaldehyde ⇌ 2 H+ + NADH + Perillic acid | cytosol | 1.2.1.3, 1.1.1.70 | MGYG000311145_19_13899_15323 or MGYG000311145_1_8151_9446 | -
1-octanal dehydrogenase (NAD+) | H2O + NAD + octanal ⇌ 2 H+ + NADH + octanoate | cytosol | 1.2.1.3, 1.1.1.70 | MGYG000311145_19_13899_15323 or MGYG000311145_1_8151_9446 | -
fatty aldehyde dehydrogenase | H2O + NAD + 1-Octanal ⇌ 2 H+ + NADH + octanoate | cytosol | 1.2.1.3, 1.1.1.70 | MGYG000311145_19_13899_15323 or MGYG000311145_1_8151_9446 | -
3-Butyn-1-al:NAD+ oxidoreductase | H2O + NAD + 3-Butyn-1-al ⇌ 2 H+ + NADH + 3-Butynoate | cytosol | 1.2.1.3, 1.1.1.70 | MGYG000311145_19_13899_15323 or MGYG000311145_1_8151_9446 | -